One subsystem of AGORA2 Staphylococcus aureus subsp aureus MRSA131, a genome-scale metabolic model of Staphylococcus aureus subsp aureus MRSA131, version 2.01: 3 reactions and 5 genes.

1. prephenate dehydrogenase, EC 1.3.1.12
   NAD+ + Prephenate -> 3-(4-hydroxyphenyl)pyruvate + CO2 + NADH  (cytosol)
   Genes: 754025.3.1361_15.peg

2. Tyrosine Transaminase, EC 2.6.1.1, 2.6.1.5, 2.6.1.57, 2.6.1.9
   2-Oxoglutarate + L-tyrosine <-> 3-(4-hydroxyphenyl)pyruvate + L-glutamate  (cytosol)
   Genes: 754025.3.1639_17.peg or 754025.3.1972_21.peg or 754025.3.2109_21.peg

3. PrephenateNADP+ oxidoreductase(decarboxylating), EC 1.3.1.13
   NADP+ + Prephenate -> 3-(4-hydroxyphenyl)pyruvate + CO2 + NADPH  (cytosol)
   Genes: HMPREF9528_RS10785

Genes: 754025.3.1361_15.peg, HMPREF9528_RS10785, 754025.3.1639_17.peg, 754025.3.1972_21.peg, 754025.3.2109_21.peg

Subsystem: Tyrosine metabolism